Tyrosine metabolism in Cloacibacillus porcorum (metagenomic species pangenome msp_0279)
Subsystem of Gut microbiome atlas model msp_0279, a genome-scale metabolic model of Cloacibacillus porcorum (metagenomic species pangenome msp_0279). It holds 9 reactions.
The model file names no subsystems; reactions are grouped by the subsystem or pathway that their identifiers have in BiGG, VMH, KEGG or MetaCyc, so a group may be only a fragment of its pathway.

1. 3-Fumarylpyruvate acylhydrolase (rxn00801), EC 3.7.1.5
   H2O + 3-Fumarylpyruvate → Pyruvate + H+ + Fumarate  (cytosol)

2. rxn01203, EC 4.1.2.-
   2,4-Dihydroxyhept-2-enedioate → Pyruvate + 4-Oxobutanoate  (cytosol)

3. 4-hydroxyphenylacetate,NADH:oxygen oxidoreductase (3-hydroxylating) (rxn01945), EC 1.14.13.3
   NADH + O2 + H+ + 4-Hydroxyphenylacetate → H2O + NAD + Homoprotocatechuate  (cytosol)

4. 4-Hydroxyphenylacetate:CoA ligase (AMP-forming) (rxn01946), EC 6.2.1.30, 6.2.1.-
   ATP + CoA + H+ + 4-Hydroxyphenylacetate → PPi + AMP + 4-Hydroxyphenylacetyl-CoA  (cytosol)

5. 3-Hydroxyphenylacetate,NADH:oxygen oxidoreductase (3-hydroxylating) (rxn02363), EC 1.14.13.3
   NADH + O2 + H+ + 3-Hydroxyphenylacetate → H2O + NAD + Homoprotocatechuate  (cytosol)

6. 5-Carboxymethyl-2-hydroxymuconate (rxn03040), EC 5.3.3.10
   5-Carboxymethyl-2-hydroxymuconate → 5-Carboxy-2-oxohept-3-enedioate  (cytosol)

7. 5-Oxopent-3-ene-1,2,5-tricarboxylate carboxy-lyase (rxn03041), EC 4.1.1.68
   H+ + 5-Carboxy-2-oxohept-3-enedioate → CO2 + 2-Hydroxyhepta-2,4-dienedioate  (cytosol)

8. rxn02885, EC 5.3.3.-
   2-Hydroxyhepta-2,4-dienedioate → 2-Oxohept-3-enedioate  (cytosol)

9. 3,4-Dihydroxyphenylethyleneglycol:NAD+ oxidoreductase (rxn03333), EC 1.1.1.1
   NADH + H+ + 3,4-Dihydroxymandelaldehyde → NAD + 3,4-Dihydroxyphenylethyleneglycol  (cytosol)